Aminobenzoate degradation in Rickettsia amblyommii (strain GAT-30V)
Subsystem of Path2Models BMID000000140648, a genome-scale metabolic model of Rickettsia amblyommii (strain GAT-30V). It holds 1 reaction and 1 gene.
The model assigns no subsystems; reactions are grouped by the KEGG pathway of their KEGG reaction, so a group may be only a fragment of its pathway. Arrows are two-way because the pipeline did not curate directions.

1. (S)-3-Hydroxybutanoyl-CoA hydro-lyase (MNXR1863_i), EC 4.2.1.-, 4.2.1.116, 4.2.1.17, 4.2.1.55
   H2O + crotonoyl-CoA(4-) ⇌ (S)-3-hydroxybutanoyl-CoA(4-)  (intracellular)
   Genes: MCE_04950